GCA_013393365.1 (dienerlab/2026_strain_course): dimethyl sulfide biosynthesis from methionine
Organism: an organism or community that the file does not name
4 reactions and 3 genes.

- H2O + L-Methionine → NH3 + MTTL + 2-Oxobutyrate in the cytosol. L-methionine methanethiol-lyase (deaminating;2-oxobutanoate-forming) (EC 4.4.1.11), encoded by AP022321_1_251 or AP022321_1_254.
- H2O + Selenomethionine ⇌ NH3 + 2-Oxobutyrate + Methaneselenol in the cytosol. Selenomethionine methanethiol-lyase (deaminating) (EC 4.4.1.1), encoded by AP022321_1_251 or AP022321_1_252 or AP022321_1_254.
- L-Methionine ⇌ MTTL + 2-Aminobut-2-enoate in the cytosol. L-methionine methanethiol-lyase (EC 4.4.1.11), encoded by AP022321_1_251 or AP022321_1_254.
- H2O + 2-Aminobut-2-enoate → NH3 + 2-Oxobutyrate in the cytosol. 2-Aminobut-2-enoate aminohydrolase (spontaneous) (EC 4.4.1.1), encoded by AP022321_1_251 or AP022321_1_252 or AP022321_1_254.

Genes: AP022321_1_251, AP022321_1_254, AP022321_1_252